Glycolysis/gluconeogenesis in Escherichia coli SMS 3 5
Subsystem of AGORA2 Escherichia coli SMS 3 5, a genome-scale metabolic model of Escherichia coli SMS 3 5, version 2.01. It holds 33 reactions and 41 genes.

reaction | equation | compartment | EC | gene rule | PMID
6-phospho-beta-glucosidase | H2O + Salicin 6-phosphate -> 2-(Hydroxymethyl)phenol + D-Glucose 6-phosphate | cytosol | 3.2.1.86 | ECSMS35_RS15310 or ECSMS35_RS08285 | -
alpha-D-Glucose 6-phosphate ketol-isomerase | D-Glucose 6-phosphate <-> beta-D-glucose 6-phosphate | cytosol | 5.3.1.9 | ECSMS35_RS22560 | -
beta-D-Glucose 6-phosphate ketol-isomerase | beta-D-glucose 6-phosphate <-> D-Fructose 6-phosphate | cytosol | 5.3.1.9 | ECSMS35_RS22560 | -
Phosphofructokinase | ATP + D-Fructose 6-phosphate -> ADP + D-Fructose 1,6-bisphosphate + H+ | cytosol | 2.7.1.11 | 439855.1.1627_23.peg or 439855.1.4484_22.peg | -
Fructose-Bisphosphate Aldolase | D-Fructose 1,6-bisphosphate <-> Dihydroxyacetone phosphate + Glyceraldehyde 3-phosphate | cytosol | 4.1.2.13 | 439855.1.1125_4.peg or 439855.1.3214_5.peg or 439855.1.3919_5.peg | -
Triose-Phosphate Isomerase | Dihydroxyacetone phosphate <-> Glyceraldehyde 3-phosphate | cytosol | 5.3.1.1 | 439855.1.4487_45.peg | -
Glyceraldehyde-3-Phosphate Dehydrogenase | Glyceraldehyde 3-phosphate + NAD+ + phosphate <-> 3-Phospho-D-glyceroyl phosphate + H+ + NADH | cytosol | 1.2.1.12, 1.2.1.59 | 439855.1.1911_11.peg | -
Acylphosphatase | 3-Phospho-D-glyceroyl phosphate + H2O -> 3-Phospho-D-glycerate + H+ + phosphate | cytosol | 3.6.1.7 | ECSMS35_RS10900 | -
Phosphoglycerate Kinase | 3-Phospho-D-glycerate + ATP <-> 3-Phospho-D-glyceroyl phosphate + ADP | cytosol | 2.7.2.3 | 439855.1.3215_30.peg | -
Phosphoglycerate Mutase | D-Glycerate 2-phosphate <-> 3-Phospho-D-glycerate | cytosol | 5.4.2.1, 5.4.2.11, 5.4.2.12 | 439855.1.5044_33.peg or 439855.1.933_33.peg | -
Fructose-Bisphosphatase | D-Fructose 1,6-bisphosphate + H2O -> D-Fructose 6-phosphate + phosphate | cytosol | 3.1.3.11 | 439855.1.3225_10.peg or 439855.1.4493_10.peg or 439855.1.4815_8.peg | -
Glucose-6-Phosphate Isomerase | D-Glucose 6-phosphate <-> D-Fructose 6-phosphate | cytosol | 5.3.1.9 | 439855.1.4600_27.peg | -
phosphoglucomutase | beta D-Glucose 1-phosphate <-> beta-D-glucose 6-phosphate | cytosol | 5.4.2.2 | ECSMS35_RS09135 | -
Phosphoglucomutase | D-Glucose 1-phosphate <-> D-Glucose 6-phosphate | cytosol | 5.4.2.2, 5.4.2.5, 5.4.2.8 | ECSMS35_RS03495 | -
Salicin 6 phosphate glucohydrolase | H2O + Salicin 6-phosphate -> 2-(Hydroxymethyl)phenol + beta-D-glucose 6-phosphate | cytosol | 3.2.1.86 | ECSMS35_RS14365 or (ECSMS35_RS15310 or ECSMS35_RS08285) | -
Arbutin 6-phosphate glucohydrolase | Arbutin 6-phosphate + H2O -> D-Glucose 6-phosphate + Hydroquinone | cytosol | 3.2.1.86 | ECSMS35_RS15310 or ECSMS35_RS08285 | -
Arbutin 6-phosphate glucohydrolase | Arbutin 6-phosphate + H2O -> beta-D-glucose 6-phosphate + Hydroquinone | cytosol | 3.2.1.86 | ECSMS35_RS14365 or (ECSMS35_RS08285 or ECSMS35_RS15310) | -
Acetyl Coenzyme A Synthetase | Acetate + ATP + CoA -> Acetyl-CoA + AMP + Diphosphate | cytosol | 6.2.1.1 | ECSMS35_RS22785 | -
pyruvate dehydrogenase (dihydrolipoamide) reversible | S-Acetyldihydrolipoamide + CoA <-> Acetyl-CoA + dihydrolipoamide | cytosol | 2.3.1.12 | ECSMS35_RS00640 | -
pyruvate dehydrogenase (dihydrolipoamide dehydrogenase) | dihydrolipoamide + NAD+ -> H+ + lipoamide + NADH | cytosol | 1.8.1.4 | ECSMS35_RS00645 or ECSMS35_RS00645 or ECSMS35_RS01680 | -
alcohol dehydrogenase (ethanol) | Ethanol + NAD+ <-> Acetaldehyde + H+ + NADH | cytosol | 1.1.1.1, 1.1.1.71 | ECSMS35_RS09635 or ECSMS35_RS01780 or ECSMS35_RS19740 or ECSMS35_RS23875 or ECSMS35_RS08575 | -
6-phospho-beta-glucosidase | 6-Phospho-beta-D-glucosyl-(1,4)-D-glucose + H2O -> D-Glucose 6-phosphate + D-glucose | cytosol | 3.2.1.86 | ECSMS35_RS08285 or ECSMS35_RS15310 | -
aldose 1-epimerase (glucose), reversible | beta D-glucose <-> D-glucose | cytosol | 5.1.3.3 | ECSMS35_RS03865 | -
Hexokinase (D-Glucose:ATP) | ATP + D-glucose -> ADP + D-Glucose 6-phosphate + H+ | cytosol | 2.7.1.1, 2.7.1.2 | ECSMS35_RS12855 | -
Enolase | D-Glycerate 2-phosphate <-> H2O + Phosphoenolpyruvate | cytosol | 4.2.1.11 | 439855.1.3075_3.peg | -
Pyruvate Kinase | ADP + H+ + Phosphoenolpyruvate -> ATP + Pyruvate | cytosol | 2.7.1.40 | 439855.1.1490_36.peg or 439855.1.1678_36.peg | -
L-Lactate Dehydrogenase | L-lactate + NAD+ <-> H+ + NADH + Pyruvate | cytosol | 1.1.1.27 | ECSMS35_RS19860 | -
phosphoenolpyruvate synthase | ATP + H2O + Pyruvate -> AMP + 2 H+ + Phosphoenolpyruvate + phosphate | cytosol | 2.7.9.2 | ECSMS35_RS07535 | -
fructose-1-phosphate kinase | ATP + D-Fructose 1-phosphate -> ADP + D-Fructose 1,6-bisphosphate + H+ | cytosol | 2.7.1.56 | unknown gene and ECSMS35_RS11760 | -
Glucose-1-phosphatase, irreversible | D-Glucose 1-phosphate + H2O -> D-glucose + phosphate | cytosol | - | ECSMS35_RS10760 | -
glucose-1-phosphate adenylyltransferase | ATP + D-Glucose 1-phosphate + H+ -> ADP alpha-D-glucoside(2-) + Diphosphate | cytosol | 2.7.7.27 | unknown gene and ECSMS35_RS18745 | -
ATPD-glucose 6-phosphotransferase | ATP + beta D-glucose -> ADP + beta-D-glucose 6-phosphate + H+ | cytosol | 2.7.1.1 | ECSMS35_RS12855 | -
Phosphofructokinase | ATP + D-Tagatose 6-phosphate -> ADP + H+ + D-Tagatose 1,6-biphosphate | cytosol | 2.7.1.11 | (unknown gene and ECSMS35_RS11760) or ECSMS35_RS21935 | -